One subsystem of metaCyc (sthiele/pyasp), a genome-scale metabolic model of an organism or community that the file does not name: 3 reactions.
The model file names no subsystems; reactions are grouped by the subsystem or pathway that their identifiers have in BiGG, VMH, KEGG or MetaCyc, so a group may be only a fragment of its pathway.

1. UDPglucose:N-acylsphingosine D-glucosyltransferase
   UDP-D-glucose: C15H24N2O17P2 + a sphingosine-containing ceramide: C19H36NO3R ⇌ a glucosylceramide (I): C26H50NO8R1 + UDP: C9H11N2O12P2  (CCO-CYTOSOL)

2. GM1-synthase
   N-acetyl-D-galactosaminyl-(N-acetylneuraminyl)-D-galactosyl-D-glucosylceramide: C50H86N3O26R + UDP-D-galactose: C15H22N2O17P2 ⇌ H+: H + D-galactosyl-N-acetyl-D-galactosaminyl-(N-acetylneuraminyl)-D-galactosyl-D-glucosylceramide: C56H96N3O31R + UDP: C9H11N2O12P2  (CCO-CYTOSOL)

3. GDP fucose-lactose fucosyltransferase
   a beta-D-galactosyl-R: C6H11O6R + GDP-L-fucose: C16H23N5O15P2 ⇌ H+: H + alpha-L-fucosyl-1,2-beta-D-galactosyl-R: C12H21O10R + GDP: C10H12N5O11P2  (CCO-CYTOSOL)

Subsystem: superpathway of glycosphingolipids biosynthesis